KBase model GCF_001620305.1: Tyrosine metabolism
Organism: Rhodococcoides fascians D188
5 reactions and 4 genes.
The model file names no subsystems; reactions are grouped by the subsystem or pathway that their identifiers have in BiGG, VMH, KEGG or MetaCyc, so a group may be only a fragment of its pathway.

- 2,4-Dihydroxyhept-2-enedioate → Pyruvate + 4-Oxobutanoate in the cytosol. rxn01203 (EC 4.1.2.-), encoded by A3L23_RS05910.
- H+ + L-Tyrosine → CO2 + Tyramine in the cytosol. L-tyrosine carboxy-lyase (tyramine-forming) (EC 4.1.1.25, 4.1.1.28), encoded by A3L23_RS24690.
- H2O + O2 + Tyramine → NH3 + H2O2 + 4-Hydroxyphenylacetaldehyde in the cytosol. Tyramine:oxygen oxidoreductase(deaminating)(flavin-containing) (EC 1.4.3.21, 1.4.3.4, 1.4.3.6), encoded by A3L23_RS13520.
- H+ + 5-Carboxy-2-oxohept-3-enedioate → CO2 + 2-Hydroxyhepta-2,4-dienedioate in the cytosol. 5-Oxopent-3-ene-1,2,5-tricarboxylate carboxy-lyase (EC 4.1.1.68), encoded by A3L23_RS23340.
- 2-Hydroxyhepta-2,4-dienedioate → 2-Oxohept-3-enedioate in the cytosol. rxn02885 (EC 5.3.2.M1, 5.3.3.-), encoded by A3L23_RS23340.

Genes: A3L23_RS23340, A3L23_RS05910, A3L23_RS13520, A3L23_RS24690